One subsystem of Diaphorobacter-nitroreducens (paromita98/RECONSTRUCTION-OF-GENOME-SCALE-METABOLIC-MODEL), a genome-scale metabolic model of Diaphorobacter nitroreducens: 5 reactions and 1 gene.

- 3 H2O + GTP -> PPi + 3 H+ + Formate + 2,5-Diamino-6-(5'-phosphoribosylamino)-4-pyrimidineone in the cytosol. GTP 7,8-8,9-dihydrolase (diphosphate-forming) (EC 3.5.4.25), encoded by NZ_CP016278_1_530153_529080.
- H2O + H+ + 2,5-Diamino-6-(5'-phosphoribosylamino)-4-pyrimidineone -> NH3 + 5-Amino-6--5-phosphoribosylaminouracil in the cytosol. 2,5-Diamino-6-hydroxy-4-(5-phosphoribosylamino)-pyrimidine 2-aminohydrolase (EC 3.5.4.26), no gene assigned.
- NADP + 5-Amino-6--5-phosphoribitylaminouracil <-> H+ + NADPH + 5-Amino-6--5-phosphoribosylaminouracil in the cytosol. 5-amino-6-(5-phosphoribitylamino)uracil:NADP+ 1'-oxidoreductase (EC 1.1.1.193), no gene assigned.
- H2O + H+ + 2,5-diamino-6-ribitylamino-4(3H)-pyrimidinone 5'-phosphate -> NH3 + 5-Amino-6--5-phosphoribitylaminouracil in the cytosol. 2,5-diamino-6-ribitylamino-4(3H)-pyrimidinone 5'-phosphate deaminase (EC 3.5.4.26), no gene assigned.
- H2O + 5-Amino-6--5-phosphoribitylaminouracil -> Phosphate + 4--1-D-Ribitylamino-5-aminouracil in the cytosol. pyrimidine phosphatase (EC 3.1.3.104), no gene assigned.

Subsystem: toxoflavin biosynthesis